Glycine, serine, alanine, and threonine metabolism in Streptococcus vestibularis F0396
Subsystem of AGORA 1.03 Streptococcus vestibularis F0396, a genome-scale metabolic model of Streptococcus vestibularis F0396. It holds 13 reactions and 15 genes.

1. aspartate kinase, irreversible (ASPKi)
   L-aspartate(1-) + ATP → 4-Phospho-L-aspartate + ADP  (cytosol)
   Genes: 904306.3.peg.1830

2. aspartate-semialdehyde dehydrogenase (ASAD), EC 1.2.1.11
   L-Aspartate 4-semialdehyde + NADP+ + phosphate ⇌ 4-Phospho-L-aspartate + H+ + NADPH  (cytosol)
   Genes: 904306.3.peg.1577

3. choline dehydrogenase (CHOLD), EC 1.1.1, 1.1.1.1
   Choline + NAD+ → betaine aldehyde + H+ + NADH  (cytosol)
   Genes: g.3655.peg.1035 or g.3655.peg.1796 or g.3655.peg.1230

4. glycine cleavage complex (GCCb), EC 2.1.2.10
   S-Aminomethyldihydrolipoylprotein + 5,6,7,8-Tetrahydrofolate → Dihydrolipolprotein + 5,10-Methylenetetrahydrofolate + Ammonium  (cytosol)
   Genes: g.3655.peg.130

5. Glycine Hydroxymethyltransferase, Reversible (GHMT2r), EC 2.1.2.1
   L-serine + 5,6,7,8-Tetrahydrofolate ⇌ Glycine + H2O + 5,10-Methylenetetrahydrofolate  (cytosol)
   Genes: 904306.3.peg.1324

6. homoserine dehydrogenase (NADH) (HSDx)
   L-homoserine + NAD+ ⇌ L-Aspartate 4-semialdehyde + H+ + NADH  (cytosol)
   Genes: 904306.3.peg.1925 or 904306.3.peg.1926

7. homoserine dehydrogenase (NADPH) (HSDy), EC 1.1.1.3
   L-homoserine + NADP+ ⇌ L-Aspartate 4-semialdehyde + H+ + NADPH  (cytosol)
   Genes: 904306.3.peg.1925 or 904306.3.peg.1926

8. homoserine kinase (HSK), EC 2.7.1.39
   ATP + L-homoserine → ADP + H+ + O-phosphonato-L-homoserine(2-)  (cytosol)
   Genes: 904306.3.peg.1927

9. Threonine Synthase (THRS), EC 4.2.3.1
   H2O + O-phosphonato-L-homoserine(2-) → phosphate + L-threonine  (cytosol)
   Genes: 904306.3.peg.90

10. L-Threonine Deaminase (THRD_L), EC 4.3.1.19
   L-threonine → 2-Oxobutanoate + Ammonium  (cytosol)
   Genes: 904306.3.peg.1735

11. 3-Phospho-D-glycerateNAD+ 2-oxidoreductase (PGCDr)
   3-Phospho-D-glycerate + NAD+ ⇌ 3-phosphonatooxypyruvate(3-) + H+ + NADH  (cytosol)
   Genes: 904306.3.peg.990

12. Phosphoserine Transaminase (PSERT), EC 2.6.1.52
   3-phosphonatooxypyruvate(3-) + L-glutamate(1-) → 2-Oxoglutarate + O-Phospho-L-serine  (cytosol)
   Genes: 904306.3.peg.988

13. Phosphoserine Phosphatase (L-Serine) (PSP_L), EC 3.1.3.3
   H2O + O-Phospho-L-serine → phosphate + L-serine  (cytosol)
   Genes: 904306.3.peg.998

Genes: 904306.3.peg.1577, 904306.3.peg.1830, g.3655.peg.1035, g.3655.peg.1796, g.3655.peg.1230, g.3655.peg.130, 904306.3.peg.1324, 904306.3.peg.1925, 904306.3.peg.1926, 904306.3.peg.1927, 904306.3.peg.990, 904306.3.peg.988, 904306.3.peg.998, 904306.3.peg.1735, 904306.3.peg.90